# Metabolic pathways - Actinidia eriantha (wild kiwifruit) (part 2 of 14)
KEGG pathway aew01100
Organism: Actinidia eriantha (wild kiwifruit) (Eukaryotes > Plants > Eudicots > Actinidiaceae)
Projected from a reference pathway through KEGG orthologs, so not all of it need apply to this organism.

N-glycan precursor biosynthesis (module M00055, complete in this genome):
7. (GlcNAc)2 (Man)4 (PP-Dol)1 <=> (GlcNAc)2 (Man)5 (PP-Dol)1. G10526 + GDP-D-mannose <=> G00006 + GDP (R06128, EC 2.4.1.131). Catalysed by alpha-1,2-mannosyltransferase: 130764138, 130770175, 130774757.
8. (GlcNAc)2 (Man)5 (PP-Dol)1 <=> (GlcNAc)2 (Man)6 (PP-Dol)1. Dolichyl phosphate D-mannose + G00006 <=> Dolichyl phosphate + G10595 (R06258, EC 2.4.1.258). Catalysed by alpha-1,3-mannosyltransferase: 130752131, 130770864.
9. (GlcNAc)2 (Man)6 (PP-Dol)1 <=> (GlcNAc)2 (Man)7 (PP-Dol)1. Dolichyl phosphate D-mannose + G10595 <=> Dolichyl phosphate + G10596 (R06259, EC 2.4.1.259). Catalysed by alpha-1,2-mannosyltransferase: EBS3 (130751861).
10. (GlcNAc)2 (Man)7 (PP-Dol)1 <=> (GlcNAc)2 (Man)8 (PP-Dol)1. Dolichyl phosphate D-mannose + G10596 <=> Dolichyl phosphate + G10597 (R06260, EC 2.4.1.260). Catalysed by alpha-1,6-mannosyltransferase: ALG12 (130783333).
11. (GlcNAc)2 (Man)8 (PP-Dol)1 <=> (GlcNAc)2 (Man)9 (PP-Dol)1. Dolichyl phosphate D-mannose + G10597 <=> Dolichyl phosphate + G00007 (R06261, EC 2.4.1.261). Catalysed by alpha-1,2-mannosyltransferase: EBS3.
12. From the substrate of step 1: Dolichyl phosphate <=> Dolichyl beta-D-glucosyl phosphate. UDP-glucose + Dolichyl phosphate <=> UDP + Dolichyl beta-D-glucosyl phosphate (R01005, EC 2.4.1.117). Catalysed by dolichyl-phosphate beta-glucosyltransferase: 130763358, 130793489.
13. Dolichyl beta-D-glucosyl phosphate + (GlcNAc)2 (Man)9 (PP-Dol)1 <=> (Glc)1 (GlcNAc)2 (Man)9 (PP-Dol)1. Dolichyl D-glucosyl phosphate + G00007 <=> Dolichyl phosphate + G10598 (R06262, EC 2.4.1.267). Catalysed by alpha-1,3-glucosyltransferase: 130752606.
14. (Glc)1 (GlcNAc)2 (Man)9 (PP-Dol)1 <=> (Glc)2 (GlcNAc)2 (Man)9 (PP-Dol)1. Dolichyl D-glucosyl phosphate + G10598 <=> Dolichyl phosphate + G10599 (R06263, EC 2.4.1.265). Catalysed by alpha-1,3-glucosyltransferase: 130774531, 130780934, 130792620.
15. (Glc)2 (GlcNAc)2 (Man)9 (PP-Dol)1 <=> (Glc)3 (GlcNAc)2 (Man)9 (PP-Dol)1. Dolichyl D-glucosyl phosphate + G10599 <=> Dolichyl phosphate + G00008 (R06264, EC 2.4.1.256). Catalysed by alpha-1,2-glucosyltransferase: ALG10 (130760714).

Reductive pentose phosphate cycle (Calvin cycle) (module M00165, complete in this genome):
1. CO2 + D-Ribulose 1,5-bisphosphate <=> 3-Phospho-D-glycerate. D-Ribulose 1,5-bisphosphate + CO2 + H2O <=> 2 3-Phospho-D-glycerate (R00024, EC 4.1.1.39). Catalysed by ribulose-bisphosphate carboxylase large chain: 130783176, rbcL (32956812); ribulose-bisphosphate carboxylase small chain: 130764944, 130780996, 130785090, 130791263.
2. 3-Phospho-D-glycerate <=> 3-Phospho-D-glyceroyl phosphate. ATP + 3-Phospho-D-glycerate <=> ADP + 3-Phospho-D-glyceroyl phosphate (R01512, EC 2.7.2.3). Catalysed by phosphoglycerate kinase: 130753478, 130754248, 130754249, 130761922, 130761923, 130773719, 130773741.
3. 3-Phospho-D-glyceroyl phosphate <=> D-Glyceraldehyde 3-phosphate. D-Glyceraldehyde 3-phosphate + Orthophosphate + NAD+ <=> 3-Phospho-D-glyceroyl phosphate + NADH + H+ (R01061, EC 1.2.1.12). Catalysed by glyceraldehyde 3-phosphate dehydrogenase (phosphorylating): 130750906, 130754813, 130755210, 130762238, 130763015, 130766556, 130769209, 130771201, 130772049, 130773044, 130773735, 130774736, 130778189, 130796577. Alternatively: D-Glyceraldehyde 3-phosphate + Orthophosphate + NADP+ <=> 3-Phospho-D-glyceroyl phosphate + NADPH + H+ (R01063, EC 1.2.1.13). Catalysed by glyceraldehyde-3-phosphate dehydrogenase (NADP+) (phosphorylating): 130772220, 130775988, 130786580, 130787535, 130792188.
4. D-Glyceraldehyde 3-phosphate <=> Glycerone phosphate (R01015, EC 5.3.1.1). Catalysed by triosephosphate isomerase (TIM): 130763718, 130769727, 130770412, 130773533, 130774573, 130781327, 130792499, 130793443.
5. D-Glyceraldehyde 3-phosphate + Glycerone phosphate <=> D-Fructose 1,6-bisphosphate. D-Fructose 1,6-bisphosphate <=> Glycerone phosphate + D-Glyceraldehyde 3-phosphate (R01068, EC 4.1.2.13). Catalysed by fructose-bisphosphate aldolase, class I: 130762001, 130765216, 130772558, 130774665, 130779902, 130779908, 130783864, 130785107, 130788814, 130790807, 130792239, FBA6 (130795467).
6. D-Fructose 1,6-bisphosphate <=> D-Fructose 6-phosphate. D-Fructose 1,6-bisphosphate + H2O <=> D-Fructose 6-phosphate + Orthophosphate (R00762, EC 3.1.3.11). Catalysed by fructose-1,6-bisphosphatase I: 130754283, 130764038, 130776259, 130776536, 130779768, 130783187, 130787045, 130794309.
7. D-Fructose 6-phosphate + D-Glyceraldehyde 3-phosphate <=> D-Erythrose 4-phosphate + D-Xylulose 5-phosphate (R01067, EC 2.2.1.1). Catalysed by transketolase: 130764730, 130768955, 130783767, 130785253.
8. D-Erythrose 4-phosphate + Glycerone phosphate <=> Sedoheptulose 1,7-bisphosphate. Sedoheptulose 1,7-bisphosphate <=> Glycerone phosphate + D-Erythrose 4-phosphate (R01829, EC 4.1.2.13). Catalysed by fructose-bisphosphate aldolase, class I: 130762001, 130765216, 130772558, 130774665, 130779902, 130779908, 130783864, 130785107, 130788814, 130790807, 130792239, FBA6.
9. From the product of step 7: D-Erythrose 4-phosphate + D-Fructose 6-phosphate <=> Sedoheptulose 7-phosphate + D-Glyceraldehyde 3-phosphate. Sedoheptulose 7-phosphate + D-Glyceraldehyde 3-phosphate <=> D-Erythrose 4-phosphate + D-Fructose 6-phosphate (R08575, EC 2.2.1.2). Catalysed by transaldolase: 130766055, TRA2 (130772472), 130792113, 130794689.
10. From the product of step 8: Sedoheptulose 1,7-bisphosphate <=> Sedoheptulose 7-phosphate. Sedoheptulose 1,7-bisphosphate + H2O <=> Sedoheptulose 7-phosphate + Orthophosphate (R01845, EC 3.1.3.37). Catalysed by sedoheptulose-bisphosphatase: 130750053, 130770166, 130793142.
11. Sedoheptulose 7-phosphate + D-Glyceraldehyde 3-phosphate <=> D-Ribose 5-phosphate + D-Xylulose 5-phosphate (R01641, EC 2.2.1.1). Catalysed by transketolase: 130764730, 130768955, 130783767, 130785253.
12. D-Ribose 5-phosphate <=> D-Ribulose 5-phosphate (R01056, EC 5.3.1.6). Catalysed by ribose 5-phosphate isomerase A: 130752834, 130765303, 130782403, 130795430.
13. From the product of step 11: D-Xylulose 5-phosphate <=> D-Ribulose 5-phosphate. D-Ribulose 5-phosphate <=> D-Xylulose 5-phosphate (R01529, EC 5.1.3.1). Catalysed by ribulose-phosphate 3-epimerase: 130750349, 130754660, 130761093, 130762839, 130767698, 130768589, 130777278.
14. D-Ribulose 5-phosphate <=> D-Ribulose 1,5-bisphosphate. ATP + D-Ribulose 5-phosphate <=> ADP + D-Ribulose 1,5-bisphosphate (R01523, EC 2.7.1.19). Catalysed by phosphoribulokinase: 130757259, 130765852, 130766009.

Monolignol biosynthesis, phenylalanine/tyrosine => monolignol (module M00039, complete in this genome):
1. L-Phenylalanine <=> trans-Cinnamate. L-Phenylalanine <=> trans-Cinnamate + Ammonia (R00697, EC 4.3.1.24). Catalysed by phenylalanine ammonia-lyase: 130753481, 130753571, 130764547, 130767957, 130770795, 130771720, 130795441.
2. trans-Cinnamate <=> 4-Coumarate. trans-Cinnamate + [Reduced NADPH---hemoprotein reductase] + Oxygen <=> 4-Coumarate + [Oxidized NADPH---hemoprotein reductase] + H2O (R02253, EC 1.14.14.91). Catalysed by trans-cinnamate 4-monooxygenase: 130769778, 130782095, 130795822.
3. New starting compound: L-Tyrosine <=> 4-Coumarate. Reaction R00737. No gene is listed for this step.
4. 4-Coumarate <=> p-Coumaroyl-CoA. ATP + 4-Coumarate + CoA <=> AMP + Diphosphate + p-Coumaroyl-CoA (R01616, EC 6.2.1.12). Catalysed by 4-coumarate--CoA ligase: 130760605, 130763158, 130764968, 130765850, 130766995, 130767777, ACOS5 (130772031), 130772599, 130789938, 130790973, 130795981.
5. p-Coumaroyl-CoA <=> 4-Hydroxycinnamyl aldehyde. 4-Hydroxycinnamyl aldehyde + CoA + NADP+ <=> p-Coumaroyl-CoA + NADPH + H+ (R01615, EC 1.2.1.44). Catalysed by cinnamoyl-CoA reductase: 130767380.
6. 4-Hydroxycinnamyl aldehyde <=> 4-Coumaryl alcohol. 4-Hydroxycinnamyl aldehyde + NADPH + H+ <=> 4-Coumaryl alcohol + NADP+ (R07437, EC 1.1.1.195). Catalysed by cinnamyl-alcohol dehydrogenase: 130754869, 130775784, 130778822, 130780084, 130782304, 130788129, 130792920; cinnamyl-alcohol dehydrogenase: 130767924, 130771117.
7. From the product of step 4: p-Coumaroyl-CoA <=> 4-Coumaroylshikimate. p-Coumaroyl-CoA + Shikimate <=> CoA + 4-Coumaroylshikimate (R02416, EC 2.3.1.133). Catalysed by shikimate O-hydroxycinnamoyltransferase: 130750166, 130758162, 130767315, 130771231, 130773001, 130773004, 130773011, 130773013, 130773014, 130773015, 130773041, 130773042, 130775532, 130777225, 130782149, SHT (130783465), 130788394, 130788395, 130788402, 130789768, 130790612, 130790650, 130790710, 130790722, 130790755, 130790790, 130790956, 130790957, 130791428, 130791515, 130791516.
8. 4-Coumaroylshikimate <=> 5-O-Caffeoylshikimic acid. 4-Coumaroylshikimate + [Reduced NADPH---hemoprotein reductase] + Oxygen <=> 5-O-Caffeoylshikimic acid + [Oxidized NADPH---hemoprotein reductase] + H2O (R06582, EC 1.14.14.96). Catalysed by 5-O-(4-coumaroyl)-D-quinate 3'-monooxygenase: 130755199, 130777412, 130786255.
9. 5-O-Caffeoylshikimic acid <=> Caffeoyl-CoA. 5-O-Caffeoylshikimic acid + CoA <=> Caffeoyl-CoA + Shikimate (R07433, EC 2.3.1.133). Catalysed by shikimate O-hydroxycinnamoyltransferase: 130750166, 130758162, 130767315, 130771231, 130773001, 130773004, 130773011, 130773013, 130773014, 130773015, 130773041, 130773042, 130775532, 130777225, 130782149, SHT, 130788394, 130788395, 130788402, 130789768, 130790612, 130790650, 130790710, 130790722, 130790755, 130790790, 130790956, 130790957, 130791428, 130791515, 130791516.
10. Caffeoyl-CoA <=> Feruloyl-CoA. S-Adenosyl-L-methionine + Caffeoyl-CoA <=> S-Adenosyl-L-homocysteine + Feruloyl-CoA (R01942, EC 2.1.1.104). Catalysed by caffeoyl-CoA O-methyltransferase: 130757131, 130768292, 130780878, CCOAOMT1 (130786218), 130788783.
11. Feruloyl-CoA <=> Coniferyl aldehyde. Coniferyl aldehyde + CoA + NADP+ <=> Feruloyl-CoA + NADPH + H+ (R02193, EC 1.2.1.44). Catalysed by cinnamoyl-CoA reductase: 130767380.
12. Coniferyl aldehyde <=> Coniferyl alcohol. Coniferyl alcohol + NADP+ <=> Coniferyl aldehyde + NADPH + H+ (R02593, EC 1.1.1.195). Catalysed by cinnamyl-alcohol dehydrogenase: 130754869, 130775784, 130778822, 130780084, 130782304, 130788129, 130792920; cinnamyl-alcohol dehydrogenase: 130767924, 130771117.
13. From the product of step 11: Coniferyl aldehyde <=> 5-Hydroxyconiferaldehyde. Coniferyl aldehyde + NADPH + H+ + Oxygen <=> 5-Hydroxyconiferaldehyde + NADP+ + H2O (R06572, EC 1.14.13.-). Catalysed by ferulate-5-hydroxylase: 130758440, 130777602, 130784639.
14. 5-Hydroxyconiferaldehyde <=> Sinapoyl aldehyde. 5-Hydroxyconiferaldehyde + S-Adenosyl-L-methionine <=> Sinapoyl aldehyde + S-Adenosyl-L-homocysteine (R06576, EC 2.1.1.68). Catalysed by caffeic acid 3-O-methyltransferase / acetylserotonin O-methyltransferase / flavone 3'-O-methyltransferase: 130752610, 130757246, 130760883, 130766806, 130766817, 130766826, 130790222, 130791401, 130793849.
15. Sinapoyl aldehyde <=> Sinapyl alcohol. Sinapyl alcohol + NADP+ <=> Sinapoyl aldehyde + NADPH + H+ (R03918, EC 1.1.1.195). Catalysed by cinnamyl-alcohol dehydrogenase: 130754869, 130775784, 130778822, 130780084, 130782304, 130788129, 130792920; cinnamyl-alcohol dehydrogenase: 130767924, 130771117.

Citrate cycle (TCA cycle, Krebs cycle) (module M00009, complete in this genome):
1. Acetyl-CoA + Oxaloacetate <=> Citrate. Citrate + CoA <=> Acetyl-CoA + H2O + Oxaloacetate (R00351, EC 2.3.3.1). Catalysed by citrate synthase: 130751911, 130774508, 130781325, 130789426, 130793711.
2. Citrate <=> Isocitrate. Citrate <=> cis-Aconitate + H2O (R01325, EC 4.2.1.3). Catalysed by aconitate hydratase: 130763146, 130789880, 130791716. Then: Isocitrate <=> cis-Aconitate + H2O (R01900, EC 4.2.1.3). Catalysed by aconitate hydratase: 130763146, 130789880, 130791716. Alternatively: Citrate <=> Isocitrate (R01324, EC 4.2.1.3). Catalysed by aconitate hydratase: 130763146, 130789880, 130791716.
3. Isocitrate <=> 2-Oxoglutarate. Isocitrate + NADP+ <=> Oxalosuccinate + NADPH + H+ (R01899, EC 1.1.1.42). Catalysed by isocitrate dehydrogenase: 130754115, 130759169, 130778157, 130784443. Then: Oxalosuccinate <=> 2-Oxoglutarate + CO2 (R00268, EC 1.1.1.42). Catalysed by isocitrate dehydrogenase: 130754115, 130759169, 130778157, 130784443. Alternatively: Isocitrate + NADP+ <=> 2-Oxoglutarate + CO2 + NADPH + H+ (R00267, EC 1.1.1.42). Catalysed by isocitrate dehydrogenase: 130754115, 130759169, 130778157, 130784443. Alternatively: Isocitrate + NAD+ <=> 2-Oxoglutarate + CO2 + NADH + H+ (R00709, EC 1.1.1.41). Catalysed by isocitrate dehydrogenase (NAD+): 130758458, 130760554, 130763553, 130778106, 130780401, 130784539, 130794822.
4. 2-Oxoglutarate + Enzyme N6-(lipoyl)lysine => [Dihydrolipoyllysine-residue succinyltransferase] S-succinyldihydrolipoyllysine. 2-Oxoglutarate + Thiamin diphosphate <=> 3-Carboxy-1-hydroxypropyl-ThPP + CO2 (R00621, EC 1.2.4.2). Catalysed by 2-oxoglutarate dehydrogenase E1 component: 130763493, 130793633. Then: 3-Carboxy-1-hydroxypropyl-ThPP + Enzyme N6-(lipoyl)lysine <=> [Dihydrolipoyllysine-residue succinyltransferase] S-succinyldihydrolipoyllysine + Thiamin diphosphate (R03316, EC 1.2.4.2). Catalysed by 2-oxoglutarate dehydrogenase E1 component: 130763493, 130793633. Alternatively: 2-Oxoglutarate + Enzyme N6-(lipoyl)lysine <=> [Dihydrolipoyllysine-residue succinyltransferase] S-succinyldihydrolipoyllysine + CO2 (R01700, EC 1.2.4.2). Catalysed by 2-oxoglutarate dehydrogenase E1 component: 130763493, 130793633.
5. [Dihydrolipoyllysine-residue succinyltransferase] S-succinyldihydrolipoyllysine => Succinyl-CoA + Enzyme N6-(dihydrolipoyl)lysine. Succinyl-CoA + Enzyme N6-(dihydrolipoyl)lysine <=> CoA + [Dihydrolipoyllysine-residue succinyltransferase] S-succinyldihydrolipoyllysine (R02570, EC 2.3.1.61). Catalysed by 2-oxoglutarate dehydrogenase E2 component (dihydrolipoamide succinyltransferase): 130752014, 130753858, 130760364, 130762943, 130772395.
6. Enzyme N6-(dihydrolipoyl)lysine <=> Enzyme N6-(lipoyl)lysine. Enzyme N6-(dihydrolipoyl)lysine + NAD+ <=> Enzyme N6-(lipoyl)lysine + NADH + H+ (R07618, EC 1.8.1.4). Catalysed by dihydrolipoyl dehydrogenase: 130754324, 130757768, 130763639, 130771344, 130781547, 130786035.
7. Succinyl-CoA <=> Succinate. GTP + Succinate + CoA <=> GDP + Orthophosphate + Succinyl-CoA (R00432, EC 6.2.1.4). Catalysed by succinyl-CoA synthetase alpha subunit: 130772286, 130791388; succinyl-CoA synthetase beta subunit: 130762773, 130792141. Alternatively: ITP + Succinate + CoA <=> IDP + Orthophosphate + Succinyl-CoA (R00727, EC 6.2.1.4). Catalysed by succinyl-CoA synthetase alpha subunit: 130772286, 130791388; succinyl-CoA synthetase beta subunit: 130762773, 130792141.
8. Succinate <=> Fumarate. Quinone + Succinate <=> Hydroquinone + Fumarate (R02164, EC 1.3.5.1). Catalysed by succinate dehydrogenase (ubiquinone) flavoprotein subunit: 130783335, 130785125; succinate dehydrogenase (ubiquinone) iron-sulfur subunit: 130768218, 130768847, 130777568; succinate dehydrogenase (ubiquinone) cytochrome b560 subunit: sdh3 (88577580); succinate dehydrogenase (ubiquinone) subunit 4: sdh4 (88577550).
9. Fumarate <=> (S)-Malate. (S)-Malate <=> Fumarate + H2O (R01082, EC 4.2.1.2). Catalysed by fumarate hydratase, class II: FUM1 (130751684).
10. (S)-Malate <=> Oxaloacetate. (S)-Malate + NAD+ <=> Oxaloacetate + NADH + H+ (R00342, EC 1.1.1.37). Catalysed by malate dehydrogenase: 130760687, 130764552, 130773206, 130774959, 130777978; malate dehydrogenase: 130751262, 130755154, 130755856, 130761995, 130762441, 130762653, 130769333, 130777345, 130778859, 130796115.

Tocopherol/tocotorienol biosynthesis, homogentisate + phytyl/geranylgeranyl-PP => tocopherol/tocotorienol (module M00112, complete in this genome):
1. Phytyl diphosphate + Homogentisate <=> 2-Methyl-6-phytylquinol. Phytyl diphosphate + Homogentisate <=> 2-Methyl-6-phytylquinol + Diphosphate + CO2 (R07500, EC 2.5.1.115). Catalysed by homogentisate phytyltransferase / homogentisate geranylgeranyltransferase: 130782576, 130785294, 130793522.
2. 2-Methyl-6-phytylquinol <=> 2,3-Dimethyl-5-phytylquinol. 2-Methyl-6-phytylquinol + S-Adenosyl-L-methionine <=> 2,3-Dimethyl-5-phytylquinol + S-Adenosyl-L-homocysteine (R07501, EC 2.1.1.295). Catalysed by MPBQ/MSBQ methyltransferase: APG1 (130750913).
3. 2,3-Dimethyl-5-phytylquinol <=> gamma-Tocopherol (R07502, EC 5.5.1.24). Catalysed by tocopherol cyclase: VTE1 (130757223).
4. gamma-Tocopherol <=> alpha-Tocopherol. S-Adenosyl-L-methionine + gamma-Tocopherol <=> S-Adenosyl-L-homocysteine + alpha-Tocopherol (R07236, EC 2.1.1.95). Catalysed by tocopherol O-methyltransferase: 130767209, 130789869.
5. From the product of step 1: 2-Methyl-6-phytylquinol <=> delta-Tocopherol (R07503, EC 5.5.1.24). Catalysed by tocopherol cyclase: VTE1.
6. delta-Tocopherol <=> beta-Tocopherol. delta-Tocopherol + S-Adenosyl-L-methionine <=> beta-Tocopherol + S-Adenosyl-L-homocysteine (R07504, EC 2.1.1.95). Catalysed by tocopherol O-methyltransferase: 130767209, 130789869.
7. From the substrate of step 1: Geranylgeranyl diphosphate + Homogentisate <=> 6-Geranylgeranyl-2-methylbenzene-1,4-diol. Geranylgeranyl diphosphate + Homogentisate <=> Diphosphate + 6-Geranylgeranyl-2-methylbenzene-1,4-diol + CO2 (R10708, EC 2.5.1.116). Catalysed by homogentisate phytyltransferase / homogentisate geranylgeranyltransferase: 130782576, 130785294, 130793522.
8. 6-Geranylgeranyl-2-methylbenzene-1,4-diol <=> 6-Geranylgeranyl-2,3-dimethylbenzene-1,4-diol. S-Adenosyl-L-methionine + 6-Geranylgeranyl-2-methylbenzene-1,4-diol <=> S-Adenosyl-L-homocysteine + 6-Geranylgeranyl-2,3-dimethylbenzene-1,4-diol (R10710, EC 2.1.1.295). Catalysed by MPBQ/MSBQ methyltransferase: APG1.
9. 6-Geranylgeranyl-2,3-dimethylbenzene-1,4-diol <=> gamma-Tocotrienol. gamma-Tocotrienol <=> 6-Geranylgeranyl-2,3-dimethylbenzene-1,4-diol (R10624, EC 5.5.1.24). Catalysed by tocopherol cyclase: VTE1.
10. gamma-Tocotrienol <=> alpha-Tocotrienol. S-Adenosyl-L-methionine + gamma-Tocotrienol <=> S-Adenosyl-L-homocysteine + alpha-Tocotrienol (R10491, EC 2.1.1.95). Catalysed by tocopherol O-methyltransferase: 130767209, 130789869.
11. From the product of step 7: 6-Geranylgeranyl-2-methylbenzene-1,4-diol <=> delta-Tocotrienol. delta-Tocotrienol <=> 6-Geranylgeranyl-2-methylbenzene-1,4-diol (R10623, EC 5.5.1.24). Catalysed by tocopherol cyclase: VTE1.
12. delta-Tocotrienol <=> beta-Tocotrienol. S-Adenosyl-L-methionine + delta-Tocotrienol <=> S-Adenosyl-L-homocysteine + beta-Tocotrienol (R10492, EC 2.1.1.95). Catalysed by tocopherol O-methyltransferase: 130767209, 130789869.

Tetrahydrofolate biosynthesis, GTP => THF (module M00126, complete in this genome):
1. GTP <=> Formamidopyrimidine nucleoside triphosphate. GTP + H2O <=> Formamidopyrimidine nucleoside triphosphate (R00428, EC 3.5.4.16). Catalysed by GTP cyclohydrolase IA: 130762274, 130770844, 130792243, 130795855.
2. Formamidopyrimidine nucleoside triphosphate <=> 2,5-Diaminopyrimidine nucleoside triphosphate. Formamidopyrimidine nucleoside triphosphate + H2O <=> 2,5-Diaminopyrimidine nucleoside triphosphate + Formate (R05046, EC 3.5.4.16). Catalysed by GTP cyclohydrolase IA: 130762274, 130770844, 130792243, 130795855.
3. 2,5-Diaminopyrimidine nucleoside triphosphate <=> 2,5-Diamino-6-(5'-triphosphoryl-3',4'-trihydroxy-2'-oxopentyl)-amino-4-oxopyrimidine (R05048, EC 3.5.4.16). Catalysed by GTP cyclohydrolase IA: 130762274, 130770844, 130792243, 130795855.
4. 2,5-Diamino-6-(5'-triphosphoryl-3',4'-trihydroxy-2'-oxopentyl)-amino-4-oxopyrimidine <=> 7,8-Dihydroneopterin 3'-triphosphate. 7,8-Dihydroneopterin 3'-triphosphate + H2O <=> 2,5-Diamino-6-(5'-triphosphoryl-3',4'-trihydroxy-2'-oxopentyl)-amino-4-oxopyrimidine (R04639, EC 3.5.4.16). Catalysed by GTP cyclohydrolase IA: 130762274, 130770844, 130792243, 130795855.
5. 7,8-Dihydroneopterin 3'-triphosphate <=> Dihydroneopterin phosphate. Reaction R04638. No gene is listed for this step.
6. Dihydroneopterin phosphate <=> 7,8-Dihydroneopterin. Reaction R04621. No gene is listed for this step.
Alternative to steps 5-6: 7,8-Dihydroneopterin 3'-triphosphate <=> 7,8-Dihydroneopterin. 7,8-Dihydroneopterin 3'-triphosphate + 3 H2O <=> 7,8-Dihydroneopterin + 3 Orthophosphate (R04620, EC 3.1.3.1). Catalysed by alkaline phosphatase D: 130786932.
7. 7,8-Dihydroneopterin <=> 6-(Hydroxymethyl)-7,8-dihydropterin. 7,8-Dihydroneopterin <=> Glycolaldehyde + 6-(Hydroxymethyl)-7,8-dihydropterin (R03504, EC 4.1.2.25). Catalysed by 7,8-dihydroneopterin aldolase/epimerase/oxygenase: 130756225, 130795037.
8. 6-(Hydroxymethyl)-7,8-dihydropterin <=> 6-Hydroxymethyl-7,8-dihydropterin diphosphate. ATP + 6-(Hydroxymethyl)-7,8-dihydropterin <=> AMP + 6-Hydroxymethyl-7,8-dihydropterin diphosphate (R03503, EC 2.7.6.3). Catalysed by 2-amino-4-hydroxy-6-hydroxymethyldihydropteridine diphosphokinase / dihydropteroate synthase: 130778929, 130779906.
9. From the product of step 7: 6-(Hydroxymethyl)-7,8-dihydropterin <=> Dihydropteroate. 6-(Hydroxymethyl)-7,8-dihydropterin + 4-Aminobenzoate <=> Dihydropteroate + H2O (R03066, EC 2.5.1.15). Catalysed by 2-amino-4-hydroxy-6-hydroxymethyldihydropteridine diphosphokinase / dihydropteroate synthase: 130778929, 130779906.
10. From the product of step 8: 6-Hydroxymethyl-7,8-dihydropterin diphosphate <=> Dihydropteroate. 6-Hydroxymethyl-7,8-dihydropterin diphosphate + 4-Aminobenzoate <=> Diphosphate + Dihydropteroate (R03067, EC 2.5.1.15). Catalysed by 2-amino-4-hydroxy-6-hydroxymethyldihydropteridine diphosphokinase / dihydropteroate synthase: 130778929, 130779906.
11. Dihydropteroate <=> Dihydrofolate. ATP + Dihydropteroate + L-Glutamate <=> ADP + Orthophosphate + Dihydrofolate (R02237, EC 6.3.2.12, 6.3.2.17). Catalysed by folylpolyglutamate synthase: DFB (130764470), DFC (130773339); dihydrofolate synthase: GLA1 (130761597).
12. Dihydrofolate <=> Tetrahydrofolate. Tetrahydrofolate + NAD+ <=> Dihydrofolate + NADH + H+ (R00936, EC 1.5.1.3). Catalysed by dihydrofolate reductase / thymidylate synthase: 130779880, 130786646, 130786973. Alternatively: Tetrahydrofolate + NADP+ <=> Dihydrofolate + NADPH + H+ (R00939, EC 1.5.1.3). Catalysed by dihydrofolate reductase / thymidylate synthase: 130779880, 130786646, 130786973.

Pentose phosphate pathway (Pentose phosphate cycle) (module M00004, complete in this genome):
1. beta-D-Glucose 6-phosphate <=> D-Glucono-1,5-lactone 6-phosphate. beta-D-Glucose 6-phosphate + NADP+ <=> D-Glucono-1,5-lactone 6-phosphate + NADPH + H+ (R02736, EC 1.1.1.363, 1.1.1.49). Catalysed by glucose-6-phosphate 1-dehydrogenase: 130751768, 130754343, 130769172, 130776894, 130778564, 130780222, 130792250. Alternatively: beta-D-Glucose 6-phosphate + NAD+ <=> D-Glucono-1,5-lactone 6-phosphate + NADH + H+ (R10907, EC 1.1.1.363). Catalysed by glucose-6-phosphate 1-dehydrogenase: 130751768, 130754343, 130769172, 130776894, 130778564, 130780222, 130792250.
2. D-Glucono-1,5-lactone 6-phosphate <=> 6-Phospho-D-gluconate. D-Glucono-1,5-lactone 6-phosphate + H2O <=> 6-Phospho-D-gluconate (R02035, EC 3.1.1.31). Catalysed by 6-phosphogluconolactonase: 130752895, 130761898, 130766931, 130769147, 130771791, 130778860.
3. 6-Phospho-D-gluconate <=> D-Ribulose 5-phosphate. 6-Phospho-D-gluconate + NADP+ <=> D-Ribulose 5-phosphate + CO2 + NADPH + H+ (R01528, EC 1.1.1.44). Catalysed by 6-phosphogluconate dehydrogenase: 130752363, 130765940, 130769279, 130793959. Alternatively: 6-Phospho-D-gluconate + NAD+ <=> D-Ribulose 5-phosphate + CO2 + NADH + H+ (R10221, EC 1.1.1.343). Catalysed by 6-phosphogluconate dehydrogenase: 130752363, 130765940, 130769279, 130793959.
4. D-Ribulose 5-phosphate <=> D-Xylulose 5-phosphate. Reaction R01529 (130750349, 130754660, 130761093, 130762839, 130767698, 130768589, 130777278), as in step 13 of module M00165.
5. From the product of step 3: D-Ribulose 5-phosphate <=> D-Ribose 5-phosphate. Reaction R01056 (130752834, 130765303, 130782403, 130795430), as in step 12 of module M00165.
6. D-Ribose 5-phosphate + D-Xylulose 5-phosphate <=> Sedoheptulose 7-phosphate + D-Glyceraldehyde 3-phosphate. Reaction R01641 (130764730, 130768955, 130783767, 130785253), as in step 11 of module M00165.
7. Sedoheptulose 7-phosphate + D-Glyceraldehyde 3-phosphate <=> D-Erythrose 4-phosphate + D-Fructose 6-phosphate. Reaction R08575 (130766055, TRA2, 130792113, 130794689), as in step 9 of module M00165.
8. D-Erythrose 4-phosphate + D-Xylulose 5-phosphate <=> D-Fructose 6-phosphate + D-Glyceraldehyde 3-phosphate. Reaction R01067 (130764730, 130768955, 130783767, 130785253), as in step 7 of module M00165.
9. D-Fructose 6-phosphate <=> alpha-D-Glucose 6-phosphate. alpha-D-Glucose 6-phosphate <=> D-Fructose 6-phosphate (R13199, EC 5.3.1.9). Catalysed by glucose-6-phosphate isomerase: 130757913, 130758792, 130776174.
10. alpha-D-Glucose 6-phosphate <=> beta-D-Glucose 6-phosphate (R02739, EC 5.1.3.15, 5.3.1.9). Catalysed by glucose-6-phosphate 1-epimerase: 130752917, 130755671, 130756962, 130761655, 130763092, 130769065, 130777654, 130777740, 130781114, 130782615, 130793238; glucose-6-phosphate isomerase: 130757913, 130758792, 130776174.

Valine/isoleucine biosynthesis, pyruvate => valine / 2-oxobutanoate => isoleucine (module M00019, complete in this genome):
1. Pyruvate <=> (S)-2-Acetolactate. (S)-2-Acetolactate + CO2 <=> 2 Pyruvate (R00226, EC 2.2.1.6). Catalysed by acetolactate synthase I/II/III large subunit: 130750645, 130767941; acetolactate synthase I/III small subunit: 130764068, 130777096.
2. (S)-2-Acetolactate <=> 3-Hydroxy-3-methyl-2-oxobutanoic acid (R05071, EC 1.1.1.86). Catalysed by ketol-acid reductoisomerase: 130751317, 130751987, 130788877.
3. 3-Hydroxy-3-methyl-2-oxobutanoic acid => (R)-2,3-Dihydroxy-3-methylbutanoate. (R)-2,3-Dihydroxy-3-methylbutanoate + NADP+ <=> 3-Hydroxy-3-methyl-2-oxobutanoic acid + NADPH + H+ (R04440, EC 1.1.1.86). Catalysed by ketol-acid reductoisomerase: 130751317, 130751987, 130788877.
Alternative to steps 2-3: (S)-2-Acetolactate => (R)-2,3-Dihydroxy-3-methylbutanoate. (R)-2,3-Dihydroxy-3-methylbutanoate + NADP+ <=> (S)-2-Acetolactate + NADPH + H+ (R04439, EC 1.1.1.86). Catalysed by ketol-acid reductoisomerase: 130751317, 130751987, 130788877.
4. (R)-2,3-Dihydroxy-3-methylbutanoate <=> 3-Methyl-2-oxobutanoic acid. (R)-2,3-Dihydroxy-3-methylbutanoate <=> 3-Methyl-2-oxobutanoic acid + H2O (R04441, EC 4.2.1.9). Catalysed by dihydroxy-acid dehydratase: 130775725, 130782356, 130783719.
5. 3-Methyl-2-oxobutanoic acid <=> L-Valine. L-Valine + 2-Oxoglutarate <=> 3-Methyl-2-oxobutanoic acid + L-Glutamate (R01214, EC 2.6.1.42). Catalysed by branched-chain amino acid aminotransferase: 130769402, 130776142, 130777351, 130777352.
6. New starting compound: 2-Oxobutanoate <=> (S)-2-Aceto-2-hydroxybutanoate. Pyruvate + 2-Oxobutanoate <=> (S)-2-Aceto-2-hydroxybutanoate + CO2 (R08648, EC 2.2.1.6). Catalysed by acetolactate synthase I/II/III large subunit: 130750645, 130767941; acetolactate synthase I/III small subunit: 130764068, 130777096.
7. (S)-2-Aceto-2-hydroxybutanoate <=> (R)-3-Hydroxy-3-methyl-2-oxopentanoate (R05069, EC 1.1.1.86). Catalysed by ketol-acid reductoisomerase: 130751317, 130751987, 130788877.
8. (R)-3-Hydroxy-3-methyl-2-oxopentanoate => (R)-2,3-Dihydroxy-3-methylpentanoate. (R)-2,3-Dihydroxy-3-methylpentanoate + NADP+ <=> (R)-3-Hydroxy-3-methyl-2-oxopentanoate + NADPH + H+ (R05068, EC 1.1.1.86). Catalysed by ketol-acid reductoisomerase: 130751317, 130751987, 130788877.
9. (R)-2,3-Dihydroxy-3-methylpentanoate <=> (S)-3-Methyl-2-oxopentanoic acid. (R)-2,3-Dihydroxy-3-methylpentanoate <=> (S)-3-Methyl-2-oxopentanoic acid + H2O (R05070, EC 4.2.1.9). Catalysed by dihydroxy-acid dehydratase: 130775725, 130782356, 130783719.
10. (S)-3-Methyl-2-oxopentanoic acid <=> L-Isoleucine. L-Isoleucine + 2-Oxoglutarate <=> (S)-3-Methyl-2-oxopentanoic acid + L-Glutamate (R02199, EC 2.6.1.42). Catalysed by branched-chain amino acid aminotransferase: 130769402, 130776142, 130777351, 130777352.

Glycolysis (Embden-Meyerhof pathway), glucose => pyruvate (module M00001, complete in this genome):
1. alpha-D-Glucose <=> alpha-D-Glucose 6-phosphate. ATP + alpha-D-Glucose <=> ADP + alpha-D-Glucose 6-phosphate (R01786, EC 2.7.1.1). Catalysed by hexokinase: HXK1 (130757332), 130758902, 130761442, 130767172, HKL3 (130768409), 130770130, 130776056, 130784350, 130784463, 130788801.
2. alpha-D-Glucose 6-phosphate <=> D-Fructose 6-phosphate. Reaction R13199 (130757913, 130758792, 130776174), as in step 9 of module M00004.
3. D-Fructose 6-phosphate <=> D-Fructose 1,6-bisphosphate. ATP + D-Fructose 6-phosphate <=> ADP + D-Fructose 1,6-bisphosphate (R00756, EC 2.7.1.11). Catalysed by 6-phosphofructokinase 1: PFK2 (130753745), 130765835, 130767083, PFK4 (130769375), 130778191, 130781294, 130784367, 130785212, 130788282.
4. D-Fructose 1,6-bisphosphate <=> Glycerone phosphate + D-Glyceraldehyde 3-phosphate. Reaction R01068 (130762001, 130765216, 130772558, 130774665, 130779902, 130779908, 130783864, 130785107, 130788814, 130790807, 130792239, FBA6), as in step 5 of module M00165.
5. Glycerone phosphate <=> D-Glyceraldehyde 3-phosphate. Reaction R01015 (130763718, 130769727, 130770412, 130773533, 130774573, 130781327, 130792499, 130793443), as in step 4 of module M00165.
